Generated from BioCyc Pathway/Genome Database (bernardnguyen/RetSynth): olivetol biosynthesis
Organism: an organism or community that the file does not name
3 reactions and 1 gene.

- 3,5,7-trioxododecanoyl-CoA => olivetol + CoA + CO2 in the CCO-CYTOSOL. RXN-13666 (EC 2.3.1.-), encoded by G-11413.
- 3,5,7-trioxododecanoyl-CoA => tetraketide pyrone + CoA + H+ in the CCO-CYTOSOL. RXN-13665 (EC 4.4.1.-), encoded by G-11413.
- 3,5-dioxodecanoyl-CoA => triketide pyrone + CoA + H+ in the CCO-CYTOSOL. RXN-13664 (EC 4.4.1.-), encoded by G-11413.